Nitrotoluene degradation in Staphylococcus aureus
Subsystem of 72759.16 (emmamglass/PATHGENN), a genome-scale metabolic model of Staphylococcus aureus. It holds 4 reactions and 2 genes.
The model file names no subsystems; reactions are grouped by the subsystem or pathway that their identifiers have in BiGG, VMH, KEGG or MetaCyc, so a group may be only a fragment of its pathway.
Gene identifiers with a prefix, such as pbj:VN24_21995, appear to be sequence matches in KEGG and can belong to other species.

1. acetyl-CoA:2,4-diamino-6-nitrotoluene N-acetyltransferase, EC 2.3.1.5
   2,4-Diamino-6-nitrotoluene + Acetyl-CoA → 4-Acetamido-2-amino-6-nitrotoluene + CoA  (cytosol)
   Genes: pbj:VN24_21995

2. rxn07804, EC 1.-.-.-
   Trinitrotoluene + 2 NADPH + 2 H+ ⇌ 4-Hydroxylamino-2,6-dinitrotoluene + H2O + 2 NADP  (cytosol)
   Genes: mmw:Mmwyl1_3894

3. rxn07807, EC 1.-.-.-
   2 NADH + 2 H+ + Trinitrotoluene ⇌ H2O + 2 NAD + 4-Hydroxylamino-2,6-dinitrotoluene  (cytosol)
   Genes: mmw:Mmwyl1_3894

4. rxn07832, EC 1.-.-.-
   2 NADH + 2 H+ + Trinitrotoluene ⇌ 2-Hydroxylamino-4,6-dinitrotoluene + H2O + 2 NAD  (cytosol)
   Genes: mmw:Mmwyl1_3894